Glycerolipid metabolism in an organism or community that the file does not name
Subsystem of SRR9219822.asm1 (Gibbons-Lab/2021_microbiome_course_data), a genome-scale metabolic model of an organism or community that the file does not name. It holds 3 reactions and 10 genes.
The model file names no subsystems; reactions are grouped by the subsystem or pathway that their identifiers have in BiGG, VMH, KEGG or MetaCyc, so a group may be only a fragment of its pathway.

reaction | equation | compartment | EC | gene rule | PMID
Alcohol dehydrogenase  glycerol  NADP | D-Glyceraldehyde + H+ + NADPH <=> Glycerol + NADP+ | cytosol | 1.1.1.2, 1.1.1.21, 1.1.1.372, 1.1.1.72 | k141_150_24 or k141_152_13 or k141_163_79 or k141_262_11 or k141_40_28 or k141_66_5 | -
Dihydroxyacetone kinase | ATP + Dihydroxyacetone => ADP + Dihydroxyacetone phosphate + H+ | cytosol | 2.7.1.29 | k141_129_16 or k141_68_1 | -
D-Glyceraldehyde dehydrogenase | D-Glyceraldehyde + H2O + NAD+ => (R)-Glycerate + 2 H+ + NADH | cytosol | 1.2.1.3 | k141_207_41 or k141_262_13 | -

Genes: k141_150_24, k141_152_13, k141_163_79, k141_262_11, k141_40_28, k141_66_5, k141_129_16, k141_68_1, k141_207_41, k141_262_13